D-Glutamine and D-glutamate metabolism in Sphingobium sp. SYK-6
Subsystem of Path2Models BMID000000140477, a genome-scale metabolic model of Sphingobium sp. SYK-6. It holds 7 reactions and 19 genes.
The model assigns no subsystems; reactions are grouped by the KEGG pathway of their KEGG reaction, so a group may be only a fragment of its pathway. Arrows are two-way because the pipeline did not curate directions.

1. L-Glutamine amidohydrolase (MNXR32746_i), EC 1.4.1.13, 1.4.7.1, 3.5.1.2, 3.5.1.38, 4.3.3.6, 6.3.5.4, 6.3.5.5
   H2O + L-glutamine zwitterion <=> NH4(+) + L-glutamate  (intracellular)
   Genes: SLG_02070 or SLG_12030 or MetaCyc_GI2Q_208_MONOMER or MetaCyc_GI2Q_2449_MONOMER or MetaCyc_GI2Q_2450_MONOMER or MetaCyc_GI2Q_2576_MONOMER or MetaCyc_GI2Q_2971_MONOMER or MetaCyc_GI2Q_2973_MONOMER

2. L-glutamate:NAD+ oxidoreductase (deaminating) (MNXR32818_i), EC 1.4.1.2, 1.4.1.3, 1.4.1.4
   H2O + NAD(+) + L-glutamate <=> H(+) + NADH(2-) + NH4(+) + 2-oxoglutarate  (intracellular)
   Genes: SLG_00150 or SLG_29280 or SLG_29300 or SLG_37020 or MetaCyc_GI2Q_15_MONOMER

3. L-Glutamate:NADP+ oxidoreductase (deaminating) (MNXR33333_i), EC 1.4.1.13, 1.4.1.2, 1.4.1.3, 1.4.1.4
   H2O + NADP(+) + L-glutamate <=> H(+) + NH4(+) + 2-oxoglutarate + NADPH  (intracellular)
   Genes: SLG_00150 or SLG_29280 or SLG_29300 or SLG_37020 or MetaCyc_GI2Q_2971_MONOMER or MetaCyc_GI2Q_2973_MONOMER

4. D-Glutamine amidohydrolase (MNXR6613_i), EC 3.5.1.2, 3.5.1.35, 3.5.1.38
   NH4(+) + D-glutamate <=> D-glutamine + H2O  (intracellular)
   Genes: SLG_02070

5. glutamate racemase (MNXR31606_i), EC 5.1.1.3
   L-glutamate <=> D-glutamate  (intracellular)
   Genes: SLG_20340 or MetaCyc_GI2Q_2065_MONOMER

6. UDP-N-acetylmuramoyl-L-alanine:D-glutamate ligase(ADP-forming) (MNXR5205_i), EC 6.3.2.9
   H(+) + ADP + phosphate + UDP-N-acetylmuramoyl-L-alanyl-D-glutamate(4-) <=> UDP-N-acetylmuramoyl-L-alaninate(3-) + ATP + D-glutamate  (intracellular)
   Genes: SLG_05910 or MetaCyc_GI2Q_596_MONOMER

7. UDP-N-acetylmuramate:L-alanine ligase (ADP-forming) (MNXR55986_i), EC 6.3.2.8
   H(+) + UDP-N-acetylmuramoyl-L-alaninate(3-) + ADP + phosphate <=> ATP + L-alanine zwitterion + UDP-N-acetyl-alpha-D-muramate  (intracellular)
   Genes: SLG_05940 or MetaCyc_GI2Q_599_MONOMER

Genes: SLG_00150, SLG_29280, SLG_29300, SLG_37020, MetaCyc_GI2Q_15_MONOMER, SLG_02070, SLG_12030, MetaCyc_GI2Q_208_MONOMER, MetaCyc_GI2Q_2449_MONOMER, MetaCyc_GI2Q_2450_MONOMER, MetaCyc_GI2Q_2576_MONOMER, MetaCyc_GI2Q_2971_MONOMER, MetaCyc_GI2Q_2973_MONOMER, SLG_05940, MetaCyc_GI2Q_599_MONOMER, SLG_05910, MetaCyc_GI2Q_596_MONOMER, SLG_20340, MetaCyc_GI2Q_2065_MONOMER